One subsystem of 2021361.5 (emmamglass/bacterialvaginosis_interactions), a genome-scale metabolic model of Bifidobacteriaceae bacterium NR017: 4 reactions and 6 genes.
The model file names no subsystems; reactions are grouped by the subsystem or pathway that their identifiers have in BiGG, VMH, KEGG or MetaCyc, so a group may be only a fragment of its pathway.
The model names genes by KEGG entries, such as clj:CLJU_c08770. These are probably homologs, not this organism's own genes.

1. Phosphatidylglycerol:Membrane-Derived-Oligosaccharide-D-Glucose Glycerophosphotransferase, EC 2.7.8.20
   Phosphatidylglycerol + Diglucosyl-diacylglycerol <=> Glycerophosphoglycoglycerolipid + 1,2-Diacyl-sn-glycerol  (cytosol)
   Genes: clj:CLJU_c08770

2. ATP:1,2-diacylglycerol 3-phosphotransferase, EC 2.7.1.107
   ATP + 1,2-Diacyl-sn-glycerol <=> 1,2-diacyl-sn-glycerol 3-phosphate + ADP + H+  (cytosol)
   Genes: apr:Apre_0330 or bado:BBMN23_0398

3. UDPglucose:1,2-diacylglycerol 3-D-glucosyltransferase, EC 2.4.1.157, 2.4.1.336
   UDP-glucose + 1,2-Diacyl-sn-glycerol <=> Glcbeta1->3acyl2Gro + UDP  (cytosol)
   Genes: gva:HMPREF0424_1138

4. Sn-Glycerol-3-Phosphate Phosphohydrolase, EC 3.1.3.21
   Glycerol-3-phosphate + H2O => Glycerol + Phosphate  (cytosol)
   Genes: gom:D7316_01316 or gva:HMPREF0424_0678

Subsystem: Glycerolipid metabolism